Carbon fixation pathways in prokaryotes in Pseudoxanthomonas spadix (strain BD-a59)
Subsystem of Path2Models BMID000000141005, a genome-scale metabolic model of Pseudoxanthomonas spadix (strain BD-a59). It holds 30 reactions and 70 genes.
The model assigns no subsystems; reactions are grouped by the KEGG pathway of their KEGG reaction, so a group may be only a fragment of its pathway. Arrows are two-way because the pipeline did not curate directions.

1. Succinate:CoA ligase (ADP-forming), EC 6.2.1.4, 6.2.1.5
   ADP + phosphate + succinyl-CoA(5-) <=> CoA + succinate(2-) + ATP  (intracellular)
   Genes: DSC_05270 or DSC_05275

2. Succinate:(acceptor) oxidoreductase, EC 1.3.5.1, 1.3.99.1
   H(+) + succinate(2-) + FAD <=> H(+) + FADH2 + fumarate(2-)  (intracellular)
   Genes: DSC_09575 or DSC_09580 or DSC_09585 or DSC_09590

3. (S)-malate hydro-lyase (fumarate-forming), EC 4.2.1.2
   H2O + fumarate(2-) <=> (S)-malate  (intracellular)
   Genes: DSC_07980 or DSC_09670 or MetaCyc_GH5V_1410_MONOMER or MetaCyc_GH5V_1755_MONOMER

4. (S)-malate:NAD+ oxidoreductase, EC 1.1.1.299, 1.1.1.37, 1.1.1.38
   H(+) + NADH(2-) + oxaloacetate <=> NAD(+) + (S)-malate  (intracellular)
   Genes: DSC_12665

5. succinyl-CoA:malate CoA-transferase, EC 2.8.3.-
   succinyl-CoA(5-) + (S)-malate <=> (S)-malyl-CoA + succinate(2-)  (intracellular)
   Genes: DSC_05270 or DSC_05275

6. (S)-3-Hydroxybutanoyl-CoA:NAD+ oxidoreductase, EC 1.1.1.157, 1.1.1.211, 1.1.1.35
   H(+) + NADH(2-) + acetoacetyl-CoA(4-) <=> (S)-3-hydroxybutanoyl-CoA(4-) + NAD(+)  (intracellular)
   Genes: DSC_10330 or DSC_11595

7. (S)-3-Hydroxybutanoyl-CoA hydro-lyase, EC 4.2.1.-, 4.2.1.116, 4.2.1.17, 4.2.1.55
   H2O + crotonoyl-CoA(4-) <=> (S)-3-hydroxybutanoyl-CoA(4-)  (intracellular)
   Genes: DSC_11595 or DSC_10910 or MetaCyc_GH5V_241_MONOMER or MetaCyc_GH5V_727_MONOMER or MetaCyc_GH5V_728_MONOMER or MetaCyc_GH5V_1489_MONOMER or MetaCyc_GH5V_1718_MONOMER or MetaCyc_GH5V_1996_MONOMER or MetaCyc_GH5V_2000_MONOMER

8. 5-methyltetrahydrofolate:NAD+ oxidoreductase, EC 1.5.1.20
   H(+) + NADH(2-) + (6R)-5,10-methylenetetrahydrofolate <=> 5-methyltetrahydrofolate(2-) + NAD(+)  (intracellular)
   Genes: DSC_04480 or MetaCyc_GH5V_702_MONOMER

9. isocitrate hydro-lyase (cis-aconitate-forming), EC 4.2.1.3
   H2O + cis-aconitate(3-) <=> isocitrate(3-)  (intracellular)
   Genes: DSC_08815 or DSC_09465 or DSC_09480

10. Isocitrate:NADP+ oxidoreductase (decarboxylating), EC 1.1.1.42
   CO(2) + 2-oxoglutarate + NADPH <=> NADP(+) + isocitrate(3-)  (intracellular)
   Genes: DSC_01665 or DSC_12115

11. 3-hydroxypropionate:NADP+ oxidoreductase, EC 1.1.1.-, 1.1.1.298
   H(+) + 3-oxopropanoate + NADPH <=> NADP(+) + 3-hydroxypropanoate  (intracellular)
   Genes: DSC_03370 or MetaCyc_GH5V_478_MONOMER

12. 3-hydroxypropionate:CoA ligase (AMP-forming), EC 6.2.1.36
   diphosphate(3-) + 3-hydroxypropanoyl-CoA(4-) + AMP <=> CoA + ATP + 3-hydroxypropanoate  (intracellular)
   Genes: MetaCyc_GH5V_2365_MONOMER

13. 3-oxopropanoate:NADP+ oxidoreductase (CoA-malonylating), EC 1.2.1.-, 1.2.1.18, 1.2.1.75
   H(+) + malonyl-CoA(5-) + NADPH <=> CoA + 3-oxopropanoate + NADP(+)  (intracellular)
   Genes: DSC_04595

14. 5,10-methylenetetrahydrofolate:NADP+ oxidoreductase, EC 1.5.1.5
   (6R)-5,10-methylenetetrahydrofolate + NADP(+) <=> (6R)-5,10-methenyltetrahydrofolate + NADPH  (intracellular)
   Genes: DSC_10260 or MetaCyc_GH5V_1869_MONOMER

15. 5,10-Methenyltetrahydrofolate 5-hydrolase (decyclizing), EC 3.5.4.9, 6.3.4.3
   H2O + (6R)-5,10-methenyltetrahydrofolate <=> H(+) + 10-formyltetrahydrofolate(2-)  (intracellular)
   Genes: DSC_10260 or MetaCyc_GH5V_1869_MONOMER

16. Formate:tetrahydrofolate ligase (ADP-forming), EC 3.5.4.9, 6.3.4.3
   ATP + formate + (6S)-5,6,7,8-tetrahydrofolate <=> 10-formyltetrahydrofolate(2-) + ADP + phosphate  (intracellular)
   Genes: DSC_05680 or DSC_06145 or DSC_14200 or MetaCyc_GH5V_1869_MONOMER

17. formate:NADP+ oxidoreductase, EC 1.2.1.2, 1.2.1.43
   formate + NADP(+) <=> CO(2) + NADPH  (intracellular)
   Genes: MetaCyc_GH5V_2611_MONOMER

18. phosphate:oxaloacetate carboxy-lyase (adding phosphate;phosphoenolpyruvate-forming), EC 4.1.1.31
   H(+) + oxaloacetate + phosphate <=> CO(2) + H2O + phosphoenolpyruvate  (intracellular)
   Genes: DSC_04770

19. pyruvate:ferredoxin 2-oxidoreductase (CoA-acetylating), EC 1.2.7.-, 1.2.7.1
   H(+) + CO(2) + reduced ferredoxin + acetyl-CoA(4-) <=> CoA + oxidized ferredoxin + pyruvate  (intracellular)
   Genes: DSC_02225 or DSC_07945 or DSC_14755 or DSC_14760 or DSC_15700 or DSC_15705 or DSC_15715

20. 2-oxoglutarate:ferredoxin oxidoreductase (decarboxylating), EC 1.2.7.3
   2 H(+) + CO(2) + 2 reduced ferredoxin + succinyl-CoA(5-) <=> CoA + 2 oxidized ferredoxin + 2-oxoglutarate  (intracellular)
   Genes: DSC_07945 or DSC_07950 or DSC_07955 or DSC_14755

21. ATP:pyruvate,water phosphotransferase, EC 2.7.9.2
   H2O + pyruvate + ATP <=> 2 H(+) + AMP + phosphoenolpyruvate + phosphate  (intracellular)
   Genes: DSC_08900 or DSC_03530 or DSC_13110 or MetaCyc_GH5V_1596_MONOMER

22. Pyruvate:carbon-dioxide ligase (ADP-forming), EC 6.4.1.1
   pyruvate + ATP + bicarbonate <=> H(+) + oxaloacetate + ADP + phosphate  (intracellular)

23. acetyl-CoA:oxaloacetate C-acetyltransferase [(pro-S)-carboxymethyl-forming, ADP-phosphorylating], EC 2.3.3.8, 4.1.3.6
   CoA + citrate + ATP <=> acetyl-CoA(4-) + oxaloacetate + ADP + phosphate  (intracellular)
   Genes: DSC_12650 or DSC_13420

24. Acetate:CoA ligase (AMP-forming), EC 6.2.1.1
   diphosphate(3-) + AMP + acetyl-CoA(4-) <=> CoA + acetate + ATP  (intracellular)
   Genes: DSC_00690 or DSC_03570 or MetaCyc_GH5V_518_MONOMER or MetaCyc_GH5V_3138_MONOMER

25. ATP:acetate phosphotransferase, EC 2.7.2.1, 2.7.2.15
   acetyl phosphate(2-) + ADP <=> acetate + ATP  (intracellular)
   Genes: DSC_08380 or MetaCyc_GH5V_1491_MONOMER

26. Acetyl-CoA:acetyl-CoA C-acetyltransferase, EC 2.3.1.16, 2.3.1.9
   CoA + acetoacetyl-CoA(4-) <=> 2 acetyl-CoA(4-)  (intracellular)
   Genes: DSC_02090 or DSC_09720

27. acetyl-CoA:phosphate acetyltransferase, EC 2.3.1.8
   CoA + acetyl phosphate(2-) <=> acetyl-CoA(4-) + phosphate  (intracellular)
   Genes: DSC_08370 or MetaCyc_GH5V_1489_MONOMER or MetaCyc_GH5V_2879_MONOMER

28. Acetyl-CoA:carbon-dioxide ligase (ADP-forming), EC 6.4.1.2
   H(+) + malonyl-CoA(5-) + ADP + phosphate <=> acetyl-CoA(4-) + ATP + bicarbonate  (intracellular)
   Genes: DSC_10785 or DSC_14140 or DSC_14145

29. citrate hydro-lyase (cis-aconitate-forming), EC 4.2.1.3, 4.2.1.4
   H2O + cis-aconitate(3-) <=> citrate  (intracellular)
   Genes: DSC_08815 or DSC_09465 or DSC_09480 or MetaCyc_GH5V_1577_MONOMER or MetaCyc_GH5V_1713_MONOMER or MetaCyc_GH5V_1716_MONOMER

30. 3-Hydroxypropionyl-CoA hydro-lyase, EC 4.2.1.116, 4.2.1.17
   H2O + acryloyl-CoA(4-) <=> 3-hydroxypropanoyl-CoA(4-)  (intracellular)
   Genes: DSC_11595 or MetaCyc_GH5V_2365_MONOMER